NT5049 (franciscozorrilla/melanie_screen_GEMs), a genome-scale metabolic model of an organism or community that the file does not name: subsystems with one or two reactions
The model file names no subsystems; reactions are grouped by the subsystem or pathway that their identifiers have in BiGG, VMH, KEGG or MetaCyc, so a group may be only a fragment of its pathway.

1. 2 succinyl 6 hydroxy 2 4 cyclohexadiene 1 carboxylate synthase, EC 2.2.1.9, 2.5.1.64, 4.1.1.71
   2-Oxoglutarate + H+ + Isochorismate → 2-Succinyl-6-hydroxy-2,4-cyclohexadiene-1-carboxylate + CO2 + Pyruvate  (cytosol)
   Genes: NZ_LR699004_1_2514
Subsystem: Ubiquinone and other terpenoid-quinone biosynthesis

1. 3 Hydroxyacyl ACPCoA Transacylase
   (R)-3-Hydroxydodecanoyl-[acyl-carrier protein] + CoA ⇌ Acyl carrier protein + (R)-3-Hydroxydodecanoyl-CoA  (cytosol)
2. R  Hydroxyacyl CoANADP oxidoreductase
   3-Oxododecanoyl-CoA + H+ + NADPH ⇌ NADP+ + (R)-3-Hydroxydodecanoyl-CoA  (cytosol)
Subsystem: PHAs Metabolism

1. 3-oxoadipyl-CoA thiolase, EC 2.3.1.174
   CoA + 3-Oxoadipyl-CoA → Acetyl-CoA + Succinyl-CoA  (cytosol)
Subsystem: Benzoate degradation

1. 4-Aminobutyraldehyde:NAD+ oxidoreductase, EC 1.2.1.3
   4-Aminobutanal + H2O + NADP+ → 4-Aminobutanoate + 2 H+ + NADPH  (cytosol)
Subsystem: Urea cycle and metabolism of amino groups

1. Alpha-N-arabinofuranosidase
   2 H2O + Alpha-L-Arabinan (3 subunits) → 3 L-Arabinose  (extracellular space)
   Genes: NZ_LR699004_1_124
Subsystem: Pentose and glucuronate interconversions

1. Phosphoacetylglucosamine mutase, EC 5.4.2.3
   N-Acetyl-D-glucosamine 6-phosphate ⇌ N-Acetyl-D-glucosamine 1-phosphate  (cytosol)
Subsystem: Aminosugars metabolism

1. Acetyl-CoA synthase (propionate), EC 6.2.1.17
   ATP + CoA + Propionate (n-C3:0) → AMP + Propanoyl-CoA + Diphosphate  (cytosol)
   Genes: NZ_LR699004_1_646
2. Propionyl-CoA carboxylase, EC 6.4.1.3
   ATP + Bicarbonate + Propanoyl-CoA → ADP + H+ + (S)-Methylmalonyl-CoA + Phosphate  (cytosol)
   Genes: NZ_LR699004_1_3472
Subsystem: Propanoate metabolism

1. Acetoin dehydrogenase
   CoA + NAD+ + R Acetoin → Acetaldehyde + Acetyl-CoA + H+ + NADH  (cytosol)
   Genes: NZ_LR699004_1_1306
Subsystem: Alternate Carbon, Butanediol Metabolism

1. Adenylate kinase (d form)
   DAMP + DATP ⇌ 2 DADP  (cytosol)
   Genes: NZ_LR699004_1_1752
2. Sulfate adenylyltransferase, EC 2.7.7.4
   ATP + H+ + Sulfate → Adenosine 5'-phosphosulfate + Diphosphate  (cytosol)
   Genes: NZ_LR699004_1_440 and NZ_LR699004_1_441
Subsystem: Nucleotides

1. 4 amino 5 hydroxymethyl 2 methylpyrimidine synthetase
   5-amino-1-(5-phospho-D-ribosyl)imidazole + H2O → 4-Amino-5-hydroxymethyl-2-methylpyrimidine + Glycolaldehyde + 0.5 O2 + Phosphate  (cytosol)
   Genes: NZ_LR699004_1_3879
2. Biotin synthase, EC 2.8.1.6
   Dethiobiotin + 2 Sulfur → Biotin + H+ + Hydrogen sulfide  (cytosol)
   Genes: NZ_LR699004_1_3128
Subsystem: Coenzymes and prosthetic groups

1. Phosphoribosylaminoimidazole carboxylase  ATP dependent
   5-amino-1-(5-phospho-D-ribosyl)imidazole + ATP + CO2 + H2O → 5-amino-1-(5-phospho-D-ribosyl)imidazole-4-carboxylate + ADP + 2 H+ + Phosphate  (cytosol)
   Genes: NZ_LR699004_1_884
Subsystem: Purine metabolism (De novo)

1. Phosphoribosylaminoimidazole carboxylase, EC 4.1.1.21
   5-amino-1-(5-phospho-D-ribosyl)imidazole + CO2 ⇌ 5-amino-1-(5-phospho-D-ribosyl)imidazole-4-carboxylate + H+  (cytosol)
   Genes: NZ_LR699004_1_884
Subsystem: IMP Biosynthesis

1. Alcohol dehydrogenase  glycerol  NADP, EC 1.1.1.72
   D-Glyceraldehyde + H+ + NADPH → Glycerol + NADP+  (cytosol)
   Genes: NZ_LR699004_1_4099
Subsystem: Glycerolipid metabolism

1. Aldehyde dehydrogenase (indole-3-acetaldehyde, NAD), EC 1.2.1.3
   H2O + NAD+ + Indole 3 acetaldehyde → 2 H+ + NADH + Indole 3 acetate  (cytosol)
Subsystem: Tryptophan metabolism

1. Anthranilate synthase 2, EC 4.1.3.27
   Chorismate + Ammonium → Anthranilate + H+ + H2O + Pyruvate  (cytosol)
   Genes: NZ_LR699004_1_4441
Subsystem: Phenylalanine, tyrosine and tryptophan biosynthesis

1. B alanine pyruvate aminotransferase, EC 2.6.1.18
   Beta-Alanine + Pyruvate ⇌ L-Alanine + Malonate semialdehyde  (cytosol)
Subsystem: beta-Alanine metabolism

1. Arginase, EC 3.5.3.1
   L-Arginine + H2O → Ornithine + Urea  (cytosol)
   Genes: NZ_LR699004_1_3674
Subsystem: Urea cycle/amino group metabolism

1. Aspartate 4-decarboxylase, EC 4.1.1.12
   L-Aspartate + H+ → L-Alanine + CO2  (cytosol)
   Genes: NZ_LR699004_1_2350
Subsystem: Alanine, aspartate and glutamate metabolism

1. Betaine-aldehyde dehydrogenase, EC 1.2.1.8
   Betaine aldehyde + H2O + NADP+ → Glycine betaine + 2 H+ + NADPH  (cytosol)
2. CHOLINE-SULFATASE-RXN, EC 3.1.6.6
   H2O + Choline sulfate → Choline + H+ + Sulfate  (cytosol)
   Genes: NZ_LR699004_1_1801
Subsystem: Alternate Carbon and Nitrogen source, Amines and Polyamines Metabolism

1. Beta-glucosidase, EC 3.2.1.74
   H2O + Cellobiose → 2 D-Glucose  (cytosol)
   Genes: NZ_LR699004_1_145
2. Alpha glucosidase, EC 3.2.1.20
   H2O + Maltose → 2 D-Glucose  (cytosol)
   Genes: NZ_LR699004_1_916 or NZ_LR699004_1_934
Subsystem: Starch and sucrose metabolism

1. Celluase
   H2O + Cellulose (n=4 repeating units) → 2 Cellobiose  (cytosol)
Subsystem: Cellulose Metabolism

1. Choline dehydrogenase, EC 1.1.1.1
   Choline + NAD+ → Betaine aldehyde + H+ + NADH  (cytosol)
Subsystem: Other Amino Acid Metabolism

1. Chorismate transport inout via proton symport
   H+ [extracellular space] + Chorismate [extracellular space] ⇌ Chorismate [cytosol] + H+ [cytosol]
2. D sorbitol transport in via proton symport
   H+ [extracellular space] + D-Sorbitol [extracellular space] → H+ [cytosol] + D-Sorbitol [cytosol]
   Genes: NZ_LR699004_1_42
Subsystem: Secondary transporters

1. Dihydroneopterin aldolase
   Dihydroneopterin → Glycolaldehyde + 2 Amino 4 hydroxy 6 hydroxymethyl 7 8 dihydropteridine  (cytosol)
   Genes: NZ_LR699004_1_5
2. PABB, EC 2.6.1.85
   Chorismate + Ammonium → 4-amino-4-deoxychorismate + H2O  (cytosol)
   Genes: NZ_LR699004_1_2319
Subsystem: Folate biosynthesis

1. DHORD3, EC 1.3.3.1
   (S)-Dihydroorotate + Menaquinone 6 ⇌ Orotate + Menaquinol 6  (cytosol)
Subsystem: UTP/CTP de novo Synthesis

1. 1,2-Dihydroxy-1,2-dihydrophenylacetyl-CoA Hydratase/Isomerase/Ketothiolase complex
   CoA + 2 H2O + 1,2-Dihydroxy-1,2-dihydrophenylacetyl-CoA → (3S)-3-Hydroxyadipyl-CoA + Acetyl-CoA + H+ + H2  (cytosol)
   Genes: NZ_LR699004_1_598
Subsystem: Phenylacetyl-CoA pathway

1. GTP cyclohydrolase II
   GTP + 3 H2O → Formate + 2 H+ + Diphosphate + 2 5 Diamino 6 hydroxy 4 5 phosphoribosylamino pyrimidine  (cytosol)
   Genes: NZ_LR699004_1_159 or NZ_LR699004_1_394
2. Diaminohydroxyphosphoribosylaminopyrimidine deaminase
   H+ + H2O + 2 5 Diamino 6 hydroxy 4 5 phosphoribosylamino pyrimidine → 5-Amino-6-(5'-phosphoribosylamino)uracil + Ammonium  (cytosol)
   Genes: NZ_LR699004_1_1504 or NZ_LR699004_1_2580
Subsystem: Riboflavin metabolism

1. 6,7-dihydropteridine reductase, EC 1.5.1.34
   H+ + NADH + 6,7-Dihydrobiopterin → NAD+ + Tetrahydrobiopterin  (cytosol)
   Genes: NZ_LR699004_1_2025
Subsystem: Tetrahydrobiopterin

1. FmnRD dependent monooxygenase  methanesulfonate
   Methanesulfonate + O2 + Flavin mononucleotide reduced → Formaldehyde + FMN + H+ + H2O + Sulfite  (cytosol)
Subsystem: Phosphate and sulfur

1. Flavodoxin reductase (NADPH)
   2 Flavodoxin semi oxidized + NADPH → 2 Flavodoxin reduced + H+ + NADP+  (cytosol)
   Genes: NZ_LR699004_1_3619
Subsystem: Iron uptake and metabolism

1. Ferredoxin---NADP+ reductase, EC 1.18.1.2
   H+ + NADP+ + 2 Reduced ferredoxin ⇌ NADPH + 2 Oxidized ferredoxin  (cytosol)
   Genes: NZ_LR699004_1_2159
Subsystem: Photosynthesis

1. Glycine cleavage complex, EC 2.1.2.10
   5,6,7,8-Tetrahydrofolate + S Aminomethyldihydrolipoylprotein → 5,10-Methylenetetrahydrofolate + Ammonium + Dihydrolipolprotein  (cytosol)
   Genes: NZ_LR699004_1_4082 or (NZ_LR699004_1_4082 and NZ_LR699004_1_883)
Subsystem: One carbon pool by folate

1. Glucan hydrolysis by beta-1,4- and beta-1,3 glucosidase
   3 H2O + Beta-1,3/1,4-glucan (Barley, n=4, Glc beta1->3,4 Glc) → 4 D-Glucose  (cytosol)
   Genes: NZ_LR699004_1_145 or NZ_LR699004_1_2461
2. Glucan hydrolysis by beta-1,4- and beta-1,3 glucosidase
   5 H2O + Beta-1,3/1,4-glucan (Barley, n=6, Glc beta1->3,4 Glc) → 6 D-Glucose  (cytosol)
   Genes: NZ_LR699004_1_145 or NZ_LR699004_1_2461
Subsystem: Glucan Metabolism

1. 4-aminobutyrate/glutamate antiport
   4-Aminobutanoate [cytosol] + L-Glutamate [extracellular space] ⇌ L-Glutamate [cytosol] + 4-Aminobutanoate [extracellular space]
   Genes: NZ_LR699004_1_4250
Subsystem: Putative Transporters

1. Glyoxalate carboligase, EC 4.1.1.47
   2 Glyoxylate + H+ → 2-Hydroxy-3-oxopropanoate + CO2  (cytosol)
   Genes: NZ_LR699004_1_2875
2. Glycerate kinase, EC 2.7.1.31
   ATP + (R)-Glycerate → 3-Phospho-D-glycerate + ADP + H+  (cytosol)
   Genes: NZ_LR699004_1_1681
Subsystem: Glyoxylate Metabolism

1. Glycogen hydrolysis by samylases
   1124 H2O + Glycogen (n=1500 repeat units) (glc alpha 1,4/6 glc) → 750 D-Glucose + 375 Maltose  (extracellular space)
   Genes: NZ_LR699004_1_934
Subsystem: Glycogen Metabolism

1. Glycolate oxidase, EC 1.1.3.15
   Glycolate + O2 → Glyoxylate + Hydrogen peroxide  (cytosol)
2. Serine-glyoxilate aminotransferase, EC 2.6.1.45
   Glyoxylate + L-Serine ⇌ Glycine + Hydroxypyruvate  (cytosol)
Subsystem: Glyoxylate and dicarboxylate metabolism

1. Glutathione peridoxase, EC 1.11.1.9
   2 Reduced glutathione + Hydrogen peroxide → Oxidized glutathione + 2 H2O  (cytosol)
   Genes: NZ_LR699004_1_3802
Subsystem: Glutathione metabolism

1. Hydroxylamine reductase, EC 1.7.99.1
   2 H+ + NADH + Hydroxylamine → H2O + NAD+ + Ammonium  (cytosol)
   Genes: NZ_LR699004_1_3261
2. NTRARz
   Nitrate + Reduced thioredoxin → H2O + Nitrite + Oxidized thioredoxin  (cytosol)
   Genes: NZ_LR699004_1_825
Subsystem: Nitrite metabolism

1. B-ketoacyl synthetase (palmitate, n-C16:0), EC 2.3.1.85
   Acetyl-CoA + 20 H+ + 7 Malonyl-CoA + 14 NADPH → 7 CO2 + 8 CoA + 6 H2O + Hexadecanoate (n-C16:0) + 14 NADP+  (cytosol)
   Genes: NZ_LR699004_1_1381 or (NZ_LR699004_1_1381 and NZ_LR699004_1_420 and NZ_LR699004_1_4339)
Subsystem: Fatty acid elongation

1. Lactate dehydrogenase
   Menaquinol 8 + 2 Pyruvate + Dihydrolipoyl carrier protein LarG ⇌ 2 D-Lactate + Menaquinone 8 + Lipoyl carrier protein LarG  (cytosol)
   Genes: NZ_LR699004_1_883
Subsystem: Anaplerotic Pathway

1. Laminaribiase
   H2O + Laminaribiose → 2 D-Glucose  (cytosol)
   Genes: NZ_LR699004_1_145
2. Laminarinase (extracellular)
   14 H2O + Laminarin (n=30 repeat units, beta -1,3 glc) → 15 Laminaribiose  (extracellular space)
   Genes: NZ_LR699004_1_2461
Subsystem: Laminarine Metabolism

1. Myo Inositol 1 phosphate synthase, EC 5.5.1.4
   D-Glucose 6-phosphate → 1D-myo-Inositol 1-phosphate  (cytosol)
   Genes: NZ_LR699004_1_2931
Subsystem: Inositol phosphate metabolism

1. NADH dehydrogenase (ubiquinone-8 & 3.5 protons), EC 1.6.5.3
   4.5 H+ [cytosol] + NADH [cytosol] + Ubiquinone-8 [cytosol] → NAD+ [cytosol] + Ubiquinol-8 [cytosol] + 3.5 H+ [extracellular space]
   Genes: NZ_LR699004_1_1785 and NZ_LR699004_1_1786 and NZ_LR699004_1_1788
2. Succinyl-coA reductase (NADPH), EC 1.2.1.76
   H+ + NADPH + Succinyl-CoA ⇌ CoA + NADP+ + Succinic semialdehyde  (cytosol)
Subsystem: Oxidoreduction of electron transfer metabolites

1. Nucleoside diphosphate kinase  ATPIDP, EC 2.7.4.6
   ATP + IDP → ADP + ITP  (cytosol)
   Genes: NZ_LR699004_1_480
Subsystem: Purine metabolism

1. Nucleoside-triphosphatase (ATP), EC 3.6.4.9
   ATP + H2O → ADP + H+ + Phosphate  (cytosol)
   Genes: NZ_LR699004_1_1911 or NZ_LR699004_1_1975 or NZ_LR699004_1_2470
2. ATP maintenance requirement, EC 3.6.1.15, 3.6.1.3, 3.6.1.5
   ATP + H2O → ADP + H+ + Phosphate  (cytosol)
   Genes: none (spontaneous)
Subsystem: Biomass and maintenance functions

1. Nitrite Reductase (hydroxylamine forming)
   5 H+ + Nitrite + 2 Ferredoxin (reduced form 4:2) → H2O + 2 Ferredoxin (oxidized form 4:2) + Hydroxylamine  (cytosol)
Subsystem: Nitrate Reduction Pathway

1. Ornithine transport via ABC system, EC 3.6.3.21
   ATP [cytosol] + H2O [cytosol] + Ornithine [extracellular space] → ADP [cytosol] + H+ [cytosol] + Ornithine [cytosol] + Phosphate [cytosol]
   Genes: NZ_LR699004_1_2412 or NZ_LR699004_1_461
Subsystem: ORN transport

1. Pyruvate dehydrogenase (lipoamide), EC 1.2.4.1
   H+ + Pyruvate + Lipoamide → CO2 + S-Acetyldihydrolipoamide  (cytosol)
2. Pyruvate dehydrogenase (dihydrolipoamide) reversible, EC 2.3.1.12
   CoA + S-Acetyldihydrolipoamide ⇌ Acetyl-CoA + Dihydrolipoamide  (cytosol)
Subsystem: Gluconeogenesis

1. Phenylacetyl-CoA oxygenase/reductase
   H2 + O2 + Phenylacetyl-CoA → 1,2-Dihydroxy-1,2-dihydrophenylacetyl-CoA  (cytosol)
   Genes: NZ_LR699004_1_1965 and NZ_LR699004_1_2252 and NZ_LR699004_1_3161
Subsystem: Phenylalanine metabolism

1. L-Phenylalanine,tetrahydrobiopterin:oxygen oxidoreductase (4-hydroxylating) Phenylalanine, tyrosine and tryptophan biosynthesis EC:1.14.16.1
   O2 + L-Phenylalanine + Tetrahydrobiopterin → H2O + L-Tyrosine + 6,7-Dihydrobiopterin  (cytosol)
Subsystem: Homogentisate Pathway

1. Polyphosphate kinase
   ATP + Diphosphate → ADP + Inorganic triphosphate  (cytosol)
   Genes: NZ_LR699004_1_3270
2. Polyphosphate kinase
   ATP + Phosphate → ADP + Diphosphate  (cytosol)
   Genes: NZ_LR699004_1_3270
Subsystem: Respiration

1. Phosphoribulokinase, EC 2.7.1.19
   ATP + D-Ribulose 5-phosphate → ADP + H+ + D-Ribulose 1,5-bisphosphate  (cytosol)
Subsystem: Calvin cycle/Pentose phosphate pathway

1. Pyridoxine oxidase, EC 1.4.3.5
   O2 + Pyridoxine → Hydrogen peroxide + Pyridoxal  (cytosol)
   Genes: NZ_LR699004_1_1750 or NZ_LR699004_1_3173
Subsystem: Vitamin B6 metabolism

1. Pyridoxal oxidase, EC 1.4.3.5
   2 Hydrogen peroxide + Pyridoxamine → 2 H2O + Ammonium + 0.5 O2 + Pyridoxal  (cytosol)
   Genes: NZ_LR699004_1_3173
Subsystem: Pyridoxine Metabolism

1. Raffinose hydrolyzing enzyme, EC 3.2.1.26
   H2O + Raffinose → D-Fructose + Melibiose  (cytosol)
   Genes: NZ_LR699004_1_3580
Subsystem: Raffinose Metabolism

1. Raffinose hydrolase, EC 3.2.1.26
   H2O + Raffinose → D-Fructose + Melibiose  (periplasm)
   Genes: NZ_LR699004_1_3580
Subsystem: Alternate Carbon source

1. Ribulose-bisphosphate carboxylase, EC 4.1.1.39
   O2 + D-Ribulose 1,5-bisphosphate → 2-Phosphoglycolate + 3-Phospho-D-glycerate + 2 H+  (cytosol)
Subsystem: Carbon fixation

1. Sucrose phosphate synthase, EC 2.4.1.14
   D-Fructose 6-phosphate + UDPglucose → H+ + Sucrose 6-phosphate + UDP  (cytosol)
   Genes: NZ_LR699004_1_4331
Subsystem: Glycogen and sucrose metabolism

1. Succinate:fumarate antiporter
   Succinate [cytosol] + Fumarate [extracellular space] ⇌ Fumarate [cytosol] + Succinate [extracellular space]
   Genes: NZ_LR699004_1_3144
Subsystem: FUM transport

1. Thiosulfate Reductase, EC 2.8.1.3
   2 Reduced glutathione + Thiosulfate ⇌ Oxidized glutathione + Hydrogen sulfide + Sulfite  (cytosol)
2. Sulfite reductase (NADPH2), EC 1.8.1.2
   5 H+ + 3 NADPH + Sulfite → 3 H2O + Hydrogen sulfide + 3 NADP+  (cytosol)
   Genes: NZ_LR699004_1_828
Subsystem: Sulfur metabolism

1. DTDP-4-dehydrorhamnose reductase, EC 1.1.1.133
   DTDP-L-rhamnose + NADP+ ⇌ DTDP-4-dehydro-6-deoxy-L-mannose + H+ + NADPH  (cytosol)
   Genes: NZ_LR699004_1_86
Subsystem: Lipopolysaccharide biosynthesis

1. Hydrogen peroxide reductase (thioredoxin), EC 1.11.1.16
   Hydrogen peroxide + Reduced thioredoxin → 2 H2O + Oxidized thioredoxin  (cytosol)
   Genes: NZ_LR699004_1_2029 or NZ_LR699004_1_825 or (NZ_LR699004_1_1002 and NZ_LR699004_1_2466) or (NZ_LR699004_1_1930 and NZ_LR699004_1_2466) or (NZ_LR699004_1_2452 and NZ_LR699004_1_825)
Subsystem: Cofactor and Prosthetic Group Metabolism

1. Thiaminase, EC 3.5.99.2
   H2O + Thiamin → 4-Amino-5-hydroxymethyl-2-methylpyrimidine + 4-Methyl-5-(2-hydroxyethyl)-thiazole + H+  (cytosol)
Subsystem: Thiamine metabolism

1. UDP-N-acetyl-D-glucosamine 2-epimerase (Hydrolysis), EC 5.1.3.7
   H2O + UDP-N-acetyl-D-glucosamine → N-Acetyl-D-mannosamine + H+ + UDP  (cytosol)
   Genes: NZ_LR699004_1_4390
Subsystem: Aminosugar metabolism